mbry_add_from_modelseed_3 (xinlia/BuildGEM): genome-scale metabolic model of Methylocystis bryophila
File mbry_add_from_modelseed_3.xml in the GitHub repository xinlia/BuildGEM.

The model has 921 reactions, 1037 metabolites and 0 genes. Metabolites by compartment: cytosol 1037.
The model file names no subsystems; reactions are grouped by the subsystem or pathway that their identifiers have in BiGG, VMH, KEGG or MetaCyc, so a group may be only a fragment of its pathway.

Subsystems (reactions, genes):
- Purine metabolism: 63, 0
- Porphyrin and chlorophyll metabolism: 46, 0
- Fatty acid biosynthesis: 44, 0
- Pyrimidine metabolism: 36, 0
- Arginine and proline metabolism: 30, 0
- Glycolysis / Gluconeogenesis: 25, 0
- Valine, leucine and isoleucine degradation: 25, 0
- Glycine, serine and threonine metabolism: 24, 0
- Cysteine and methionine metabolism: 24, 0
- Glycerophospholipid metabolism: 23, 0
- Folate biosynthesis: 20, 0
- Aminoacyl-tRNA biosynthesis: 20, 0
- Phenylalanine, tyrosine and tryptophan biosynthesis: 18, 0
- Glyoxylate and dicarboxylate metabolism: 17, 0
- Alanine, aspartate and glutamate metabolism: 16, 0
- Tryptophan metabolism: 16, 0
- Valine, leucine and isoleucine biosynthesis: 15, 0
- Nicotinate and nicotinamide metabolism: 15, 0
- Biotin metabolism: 15, 0
- Reactions with no subsystem: 14, 0
- Fatty acid elongation: 14, 0
- Tyrosine metabolism: 14, 0
- Lipopolysaccharide biosynthesis: 14, 0
- One carbon pool by folate: 14, 0
- Pyruvate metabolism: 13, 0
- Citrate cycle (TCA cycle): 12, 0
- Pentose phosphate pathway: 12, 0
- Terpenoid backbone biosynthesis: 12, 0
- Methane metabolism: 12, 0
- Lysine biosynthesis: 11, 0
- Histidine metabolism: 11, 0
- Amino sugar and nucleotide sugar metabolism: 11, 0
- Pantothenate and CoA biosynthesis: 11, 0
- Sulfur metabolism: 11, 0
- Fructose and mannose metabolism: 10, 0
- Thiamine metabolism: 10, 0
- Carotenoid biosynthesis: 10, 0
- Starch and sucrose metabolism: 9, 0
- Phenylalanine metabolism: 9, 0
- Glutathione metabolism: 9, 0
- Riboflavin metabolism: 9, 0
- Vitamin B6 metabolism: 9, 0
- Galactose metabolism: 8, 0
- Ubiquinone and other terpenoid-quinone biosynthesis: 8, 0
- Selenocompound metabolism: 8, 0
- Nitrogen metabolism: 8, 0
- Fatty Acid Degradation: 7, 0
- Geraniol degradation: 7, 0
- Chlorocyclohexane and chlorobenzene degradation: 7, 0
- Streptomycin biosynthesis: 7, 0
- Peptidoglycan biosynthesis: 7, 0
- Chloroalkane and chloroalkene degradation: 7, 0
- Propanoate metabolism: 7, 0
- Limonene and pinene degradation: 7, 0
- Glycerolipid metabolism: 6, 0
- beta-Alanine metabolism: 5, 0
- Cyanoamino acid metabolism: 5, 0
- Toluene degradation: 5, 0
- Butanoate metabolism: 4, 0
- Lysine degradation: 4, 0
- Benzoate degradation: 4, 0
- Sphingolipid metabolism: 4, 0
- Aminobenzoate degradation: 4, 0
- Carbon fixation in photosynthetic organisms: 4, 0
- Synthesis and degradation of ketone bodies: 3, 0
- D-Glutamine and D-glutamate metabolism: 3, 0
- Inositol phosphate metabolism: 3, 0
- Pentose and glucuronate interconversions: 2, 0
- fatty acid elongation -- saturated: 2, 0
- Fluorobenzoate degradation: 2, 0
- Taurine and hypotaurine metabolism: 2, 0
- D-Alanine metabolism: 2, 0
- Naphthalene degradation: 2, 0
- Styrene degradation: 2, 0
- molybdenum cofactor biosynthesis: 2, 0
- Caprolactam degradation: 2, 0
- heterolactic fermentation: 1, 0
- Ascorbate and aldarate metabolism: 1, 0
- S-methyl-5-thio-alpha-D-ribose 1-phosphate degradation II: 1, 0
- Carbon fixation pathways in prokaryotes: 1, 0
- C5-Branched dibasic acid metabolism: 1, 0
- Butirosin and neomycin biosynthesis: 1, 0
- superpathway of branched chain amino acid biosynthesis: 1, 0
- Phenylpropanoid biosynthesis: 1, 0

Biomass reaction GramNegativeBiomass auto biomass: 0.0250106 core oligosaccharide lipid A + 0.00280616 2-Demethylmenaquinone 8 + 0.00280616 Cu2+ + 0.0311453 Stearoylcardiolipin (B. subtilis) + 0.00280616 Spermidine + 0.0250106 Peptidoglycan polymer (n subunits) + Protein biosynthesis + 0.00280616 Mn2+ + RNA transcription + 0.0311453 Phosphatidylglycerol dioctadecanoyl + 0.00280616 Mg + 0.00280616 Zn2+ + 0.00280616 Ubiquinone-8 + DNA replication + 0.0311453 phosphatidylethanolamine dioctadecanoyl + 0.00280616 Menaquinone 8 + 0.00280616 K+ + 0.00280616 Ca2+ + 0.241799 L-Isoleucine + 0.0117896 dATP + 0.0841036 CTP + 0.00280616 Cl- + 0.0250106 Bactoprenyl diphosphate + 0.00280616 FMN + 0.120677 L-Tyrosine + 0.135407 GTP + 0.200831 L-Asparagine + 0.00280616 NAD + 0.00280616 Tetrahydrofolate + 0.0472019 L-Tryptophan + 0.200831 L-Aspartate + 40.1102 ATP + 0.00280616 ACP + 0.0202474 dGTP + 0.00280616 CoA + 0.00280616 Siroheme + 0.00280616 NADP + 0.154519 L-Phenylalanine + 0.0761465 L-Cysteine + 0.00280616 Calomide + 0.00280616 Putrescine + 0.352233 L-Valine + 0.285438 L-Lysine + 0.179456 L-Serine + 0.00280616 Fe2+ + 0.00280616 FAD + 0.427934 L-Alanine + 0.00280616 Riboflavin + 0.00280616 fe3 + 0.0792636 L-Histidine + 0.00280616 S-Adenosyl-L-methionine + 0.00280616 TPP + 0.211073 L-Threonine + 0.246697 L-Arginine + 0.00280616 10-Formyltetrahydrofolate + 0.184355 L-Proline + 0.50987 Glycine + 0.00280616 Sulfate + 35.5403 H2O + 0.00280616 BIOT + 0.00280616 5-Methyltetrahydrofolate + 0.0117896 TTP + 0.00280616 Pyridoxal phosphate + 0.127801 L-Methionine + 0.0908319 UTP + 0.0202474 dCTP + 0.00280616 UDP-N-acetylglucosamine + 0.00280616 GSH + 0.00280616 Heme + 0.00280616 Co2+ + 0.219088 L-Glutamate + 0.219088 L-Glutamine + 0.375389 L-Leucine => Biomass + 0.0250106 Peptidoglycan polymer (n-1 subunits) + 40 H+ + 0.00280616 Dimethylbenzimidazole + 0.00280616 Cobinamide + 39.9972 Phosphate + 0.484592 PPi + 40 ADP + 0.00280616 apo-ACP